SRR9206203.asm1 (Gibbons-Lab/2021_microbiome_course_data): Exchange and demand reactions
Organism: an organism or community that the file does not name
218 reactions.

Boundary reactions, cytosol, leaves the system: P-Cresol; S-Adenosyl-4-methylthio-2-oxobutanoate; Lipoate (protein bound).

Boundary reactions, extracellular space, both ways: (S)-Propane-1,2-diol; 1,4-alpha-D-glucan; 2',3'-Cyclic AMP; 2',3'-Cyclic CMP; 2',3'-Cyclic GMP; 2',3'-Cyclic UMP; 2,5-diketo-D-gluconate; 2-Aminoethylphosphonate; N 2 methyl 3 5 dinitrophenyl 4 methyl 3 5 dinitroaniline; 2 methylpropanoic acid; N N bis 3 5 dinitrotolyl amine; 3 AMP; 3 CMP; 3 methylbutanoic acid; 3 UMP; 4-Amino-5-hydroxymethyl-2-methylpyrimidine; 4-Hydroxy-benzyl alcohol; Trans 4 Hydroxy L proline; 5'-deoxyribose; 5-Methylthio-D-ribose; L-alanine-L-glutamate; Alpha L Arabinan; 3 Hydroxyphenylbutanoic acid; 3 Hydroxy 10 phenyldecanoic acid; 3 Hydroxy 7 phenylheptanoic acid; 3 Hydroxy 8 phenyloctanoic acid; 3 Hydroxy 5 phenylpentanoic acic; 4-aminobenzoate-glutamate; L Arabinitol; L Arabinitol; Acetaldehyde; N-Acetyl-L-glutamate; R Acetoin; Adenine; D-Alanine; L-Alanine; Alginate 5 units of D mannuronate completelly acetylated; D-Allose; D Arabinose; L-Arabinose; Alpha-L-Arabinan (3 subunits); L-Arginine; L-Asparagine; L-Aspartate; Biotin; Calcium; L-Carnosine; Cellobiose; Choline; Choline sulfate; Citrate; Chloride; CO2; Carbon monoxide; Co2+; 4-Cresol; Copper; L-Cysteine; DAMP; Decanoate (n-C10:0); DCMP; DGMP; DIMP C10H12N4O7P; Deoxyribose; DTMP; DUMP; 1-deoxy-D-xylulose; Enterochelin; Formaldehyde; Fe2+; Iron (Fe3+); Fe(III)dicitrate; Ferrypyoverdine P putida KT2440 specific; Fe-enterobactin; Folate; L-Fucose; Fumarate; Sn-Glycero-3-phosphocholine; Glycerophosphoglycerol; Glycerophosphoserine; Beta D-Galactose; D-Galactose; D-Galactarate; D Galactarate; Galactitol; D-Galacturonate; Glycolaldehyde; D-Glucose; D Gluconate; D-Glucuronate; L-Glutamine; L-Glutamate; Beta-1,3/1,4-glucan (Barley, n=4, Glc beta1->3,4 Glc); Beta-1,3/1,4-glucan (Barley, n=6, Glc beta1->3,4 Glc); Glycine; D-Glyceraldehyde; Glycine betaine; Glycerol 3-phosphate; Glycerol; Glycolate; Reduced glutathione; Guanine; Hydrogen; Hydrogen peroxide; H2O; Hydrogen sulfide; H+; Hydroxylamine; Bicarbonate; L-Histidine; Hexanoate (n-C6:0); Isobutanol; L-Isoleucine; IMP; Indole; Myo-Inositol; Iron bound extracellular staphyloferrin A; Iron bound extracellular staphyloferrin B; Potassium; D-Lactate; L-Lactate; Lactose; L-Leucine; Lipoate; Laminaribiose; L-Lysine; L-Lyxose; M-Xylene; D-Malate; L-Malate; D-Mannose; Mannotetraose; Melibiose; Methanol; D-Methionine; L-Methionine; L methionine R oxide; L Methionine S oxide; Magnesium; Manganese; Molybdate; Methanesulfonate; Nitrogen; Ammonium; Nitrite; Nitrate; Nitric oxide; O2; Octadecenoate (n-C18:1); Octanoate (n-C8:0).

Boundary reactions, extracellular space, both ways: Ornithine; Oxalate; P-methyltoluene; Phenylacetaldehyde; Phenylethyl alcohol; Phenethylamine; L-Phenylalanine; 10 Phenyldecanoic acid; 7 Phenylheptanoic acid; 6 Phenylhexanoic acid; Protoheme; 9 Phenylnonanoic acid; 8 Phenyloctanoic acid; 5 phenylvaleric acid; Phosphate; Pimelate; Diphosphate; L-Proline; L-Prolinylglycine; Pentanoate; Putrescine; Pyoverdine P putida specific; Raffinose; D-Ribose; Riboflavin C17H20N4O6; L-Rhamnose; Sulfur; Salmochelin-S4; Salmochelin-S4-Fe-III; D-Sorbitol; Selenate; D-Serine; L-Serine; Selenite; Sulfite; Sulfate; Spermidine; Staphyloferrin A; Staphyloferrin B; Succinate; D-tartrate; Taurine; Tetrathionate; Thiamin; L-Threonine; Thymine; 2 4 6 Trinitrotoluene; Toluene; Trehalose; L-Tryptophan; L-Tyrosine; UDP-N-acetyl-D-glucosamine; Undecaprenyl diphosphate; Undecaprenyl phosphate; Uracil; Urate; Urea; L-Valine; Xanthine; Xanthosine 5'-phosphate; Xylotriose; D-Xylose; Xylan (4 backbone units, 1 glcur side chain); Xylobiose; Zinc.